One subsystem of AAA027L06 (joshamilton/Hamilton_acI_2017), a genome-scale metabolic model of an organism or community that the file does not name: 18 reactions and 20 genes.
The model file names no subsystems; reactions are grouped by the subsystem or pathway that their identifiers have in BiGG, VMH, KEGG or MetaCyc, so a group may be only a fragment of its pathway.

1. Carbamoyl-phosphate:L-aspartate carbamoyltransferase, EC 2.1.3.2
   L-Aspartate + Carbamoylphosphate -> N-Carbamoyl-L-aspartate  (cytosol)
   Genes: AAA027L06_CDS_2440

2. (S)-Dihydroorotate amidohydrolase, EC 3.5.2.3
   S-Dihydroorotate <-> N-Carbamoyl-L-aspartate  (cytosol)
   Genes: AAA027L06_CDS_2441

3. ATP:thymidine 5'-phosphotransferase, EC 2.7.1.21
   Thymidine <-> dTMP  (cytosol)
   Genes: AAA027L06_CDS_1297

4. Cytidine aminohydrolase, EC 3.5.4.5
   Cytidine -> Uridine  (cytosol)
   Genes: AAA027L06_CDS_1805

5. (S)-Dihydroorotate:oxygen oxidoreductase, EC 1.3.3.1, 1.3.98.1
   S-Dihydroorotate -> Orotate  (cytosol)
   Genes: AAA027L06_CDS_2444 and AAA027L06_CDS_2445

6. Orotidine-5'-phosphate:pyrophosphate phosphoribosyltransferase, EC 2.4.2.10
   PRPP + Orotate -> Orotidylic acid  (cytosol)
   Genes: AAA027L06_CDS_1329

7. Orotidine-5'-phosphate carboxy-lyase, EC 4.1.1.23
   Orotidylic acid -> UMP  (cytosol)
   Genes: AAA027L06_CDS_2446

8. Deoxycytidine aminohydrolase, EC 3.5.4.14, 3.5.4.5
   Deoxycytidine -> Deoxyuridine  (cytosol)
   Genes: AAA027L06_CDS_1805

9. ATP:deoxyuridine 5'-phosphotransferase, EC 2.7.1.21
   Deoxyuridine <-> dUMP  (cytosol)
   Genes: AAA027L06_CDS_1297

10. deoxyuridine:orthophosphate 2-deoxy-D-ribosyltransferase, EC 2.4.2.1, 2.4.2.23, 2.4.2.3
   Deoxyuridine <-> Uracil + deoxyribose-1-phosphate  (cytosol)
   Genes: AAA027L06_CDS_1207

11. UMP:pyrophosphate phosphoribosyltransferase, EC 2.4.2.9
   Uracil + PRPP -> UMP  (cytosol)
   Genes: (AAA027L06_CDS_1636 or AAA027L06_CDS_2439) and AAA027L06_CDS_2439

12. Uracil hydro-lyase (adding D-ribose 5-phosphate), EC 3.2.-.-, 4.2.1.70
   Uracil + ribose-5-phosphate -> Pseudouridine 5'-phosphate  (cytosol)
   Genes: (AAA027L06_CDS_1741 and AAA027L06_CDS_1547) or unknown genes and AAA027L06_CDS_1942 and unknown gene and AAA027L06_CDS_1482)

13. Thymidine:orthophosphate deoxyribosyltransferase, EC 2.4.2.2, 2.4.2.4
   Thymidine <-> Thymine + deoxyribose-1-phosphate  (cytosol)
   Genes: AAA027L06_CDS_1201 or AAA027L06_CDS_1804

14. dCTP aminohydrolase, EC 3.5.4.13
   dCTP -> dUTP  (cytosol)
   Genes: AAA027L06_CDS_2248

15. TRDR, EC 1.6.4.5, 1.8.1.9
   trdox <-> trdrd  (cytosol)
   Genes: AAA027L06_CDS_2104

16. UTP:ammonia ligase(ADP-forming), EC 6.3.4.2
   UTP <-> CTP  (cytosol)
   Genes: AAA027L06_CDS_1488

17. CTP aminohydrolase, EC 3.5.4.13
   CTP -> UTP  (cytosol)
   Genes: AAA027L06_CDS_2248

18. UTP:ammonia ligase(ADP-forming), EC 6.3.4.2
   UTP -> CTP  (cytosol)
   Genes: AAA027L06_CDS_1488

Subsystem: Pyrimidine metabolism